One subsystem of 28035.8 (emmamglass/ProbioticsAndWomensHealth), a genome-scale metabolic model of Staphylococcus lugdunensis: 74 reactions and 53 genes.
The model file names no subsystems; reactions are grouped by the subsystem or pathway that their identifiers have in BiGG, VMH, KEGG or MetaCyc, so a group may be only a fragment of its pathway.
The model names genes by KEGG entries, such as slg:SLGD_00274. These are probably homologs, not this organism's own genes.

- Pseudouridine + ATP <=> Pseudouridine 5'-phosphate + ADP + H+ in the cytosol. ATP:pseudouridine 5'-phosphotransferase (EC 2.7.1.83), encoded by slg:SLGD_00274.
- Uracil + ribose-5-phosphate <=> H2O + Pseudouridine 5'-phosphate in the cytosol. 5-ribosyluracil 5-phosphate synthetase (EC 3.2.-.-, 4.2.1.70), encoded by slg:SLGD_00273.
- H2O + CMP => Phosphate + Cytidine in the cytosol. Cytidine-5'-Monophosphate Phosphohydrolase (EC 3.1.3.5, 3.1.3.91), encoded by bpus:UP12_04735 or sscz:RN70_09610 or hyz:AXW84_04670 or bih:BIP78_1623.
- Cytidine + H2O + H+ <=> Uridine + NH3 in the cytosol. Cytidine Deaminase (EC 3.5.4.5), encoded by slg:SLGD_01347.
- ITP + Uridine <=> H+ + IDP + UMP in the cytosol. ITP:uridine 5'-phosphotransferase (EC 2.7.1.48), encoded by slg:SLGD_01308.
- ITP + Cytidine <=> CMP + H+ + IDP in the cytosol. ITP:cytidine 5'-phosphotransferase (EC 2.7.1.48), encoded by slg:SLGD_01308.
- H2O + UMP => Phosphate + Uridine in the cytosol. Rxnqt-4150 (EC 3.1.3.5), encoded by bpus:UP12_04735 or sscz:RN70_09610 or hyz:AXW84_04670 or bih:BIP78_1623.
- Uridine + dUTP <=> H+ + UMP + dUDP in the cytosol. dUTP:uridine 5'-phosphotransferase (EC 2.7.1.48), encoded by slg:SLGD_01308.
- ATP + H+ + UMP <=> ADP + UDP in the cytosol. Ump Kinase (EC 2.7.4.14, 2.7.4.22, 2.7.4.4), encoded by slg:SLGD_01637 or slg:SLGD_01430.
- dGTP + Uridine <=> H+ + UMP + dGDP in the cytosol. dGTP:uridine 5'-phosphotransferase (EC 2.7.1.48), encoded by slg:SLGD_01308.
- GTP + Uridine <=> GDP + H+ + UMP in the cytosol. GTP:uridine 5'-phosphotransferase (EC 2.7.1.48), encoded by slg:SLGD_01308.
- UTP + Uridine <=> UDP + H+ + UMP in the cytosol. UTP:uridine 5'-phosphotransferase (EC 2.7.1.48), encoded by slg:SLGD_01308.
- Uridine + dCTP <=> H+ + UMP + dCDP in the cytosol. dCTP:uridine 5'-phosphotransferase (EC 2.7.1.48), encoded by slg:SLGD_01308.
- Uridine + TTP <=> H+ + UMP + dTDP in the cytosol. dTTP:uridine 5'-phosphotransferase (EC 2.7.1.48), encoded by slg:SLGD_01308.
- ATP + Uridine <=> ADP + H+ + UMP in the cytosol. ATP:uridine 5'-phosphotransferase (EC 2.7.1.48), encoded by slg:SLGD_01308.
- dATP + Uridine <=> H+ + UMP + dADP in the cytosol. dATP:uridine 5'-phosphotransferase (EC 2.7.1.48), encoded by slg:SLGD_01308.
- dATP + Cytidine <=> CMP + H+ + dADP in the cytosol. dATP:cytidine 5'-phosphotransferase (EC 2.7.1.48), encoded by slg:SLGD_01308.
- dTDP + ATP <=> TTP + ADP in the cytosol. Dtdp Phosphotransferase (EC 2.7.4.6), encoded by slg:SLGD_01438.
- TTP + Cytidine <=> CMP + H+ + dTDP in the cytosol. dTTP:cytidine 5'-phosphotransferase (EC 2.7.1.48), encoded by slg:SLGD_01308.
- ATP + H+ + dTMP <=> ADP + dTDP in the cytosol. Thymidylate Kinase (EC 2.7.4.12, 2.7.4.13, 2.7.4.9), encoded by slg:SLGD_02426.
- CDP + trdrd <=> dCDP + H2O + trdox in the cytosol. 2'-Deoxycytidine diphosphate:oxidized-thioredoxin 2'-oxidoreductase (EC 1.17.4.1), encoded by pzi:CWO85_01355 or sln:SLUG_20720 or slg:SLGD_02101.
- H2O + dCDP => Phosphate + 2 H+ + dCMP in the cytosol. dCDP nucleotidohydrolase (EC 3.6.1.12, 3.6.1.6), encoded by sulf:CAP31_09545.
- dCMP + H2O => Phosphate + Deoxycytidine in the cytosol. 5'-Nucleotidase (Dcmp) (EC 3.1.3.-, 3.1.3.5), encoded by bpus:UP12_04735 or msq:BKP64_14525 or sscz:RN70_09610 or hyz:AXW84_04670 or bih:BIP78_1623.
- Deoxycytidine + H2O + H+ <=> Deoxyuridine + NH3 in the cytosol. Deoxycytidine aminohydrolase (EC 3.5.4.14, 3.5.4.5), encoded by slg:SLGD_01347.
- ATP + Deoxyuridine <=> ADP + H+ + dUMP in the cytosol. ATP:deoxyuridine 5'-phosphotransferase (EC 2.7.1.21), encoded by slg:SLGD_00905.
- dUMP + H2O => Phosphate + Deoxyuridine in the cytosol. 5'-Nucleotidase (Dump) (EC 3.1.3.5), encoded by bpus:UP12_04735 or msq:BKP64_14525 or sscz:RN70_09610 or hyz:AXW84_04670 or bih:BIP78_1623.
- Phosphate + Deoxyuridine <=> Uracil + deoxyribose-1-phosphate in the cytosol. deoxyuridine:orthophosphate 2-deoxy-D-ribosyltransferase (EC 2.4.2.1, 2.4.2.23, 2.4.2.3), encoded by slg:SLGD_00877 or slg:SLGD_00879.
- Uracil + PRPP => PPi + H+ + UMP in the cytosol. UMP diphosphorylase (EC 2.4.2.9), encoded by slg:SLGD_01706 or slg:SLGD_00912.
- Phosphate + Uridine <=> Uracil + Ribose 1-phosphate in the cytosol. Uridine:Phosphate Alpha-D-Ribosyltransferase (EC 2.4.2.2, 2.4.2.3), encoded by slg:SLGD_00879.
- Cytosine + Ribose 1-phosphate => Phosphate + Cytidine in the cytosol. Cytidine:orthophosphate alpha-D-ribosyltransferase (EC 2.4.2.2), encoded by slg:SLGD_00879.
- dCTP + Cytidine <=> CMP + H+ + dCDP in the cytosol. dCTP:cytidine 5'-phosphotransferase (EC 2.7.1.48), encoded by slg:SLGD_01308.
- ATP + H+ + dCMP <=> ADP + dCDP in the cytosol. Cytidylate Kinase (EC 2.7.4.14, 2.7.4.25), encoded by slg:SLGD_01430.
- ATP + dCDP <=> ADP + dCTP in the cytosol. Dcdp Phosphotransferase (EC 2.7.4.6), encoded by slg:SLGD_01438.
- dCTP + H2O => PPi + 2 H+ + dCMP in the cytosol. dCTP nucleotidohydrolase (EC 3.6.1.12, 3.6.1.65, 3.6.1.9), encoded by sulf:CAP31_09545.
- ATP + Deoxycytidine <=> ADP + H+ + dCMP in the cytosol. ATP:deoxycitidine 5'-phosphotransferase (EC 2.7.1.145, 2.7.1.74), encoded by slg:SLGD_02327.
- H2O + H+ + dCMP <=> NH3 + dUMP in the cytosol. Dcmp Aminohydrolase (EC 3.5.4.12), encoded by slg:SLGD_01326.
- 5-10-Methylenetetrahydrofolate + dUMP => Dihydrofolate + dTMP in the cytosol. 5,10-Methylenetetrahydrofolate:dUMP C-methyltransferase (EC 2.1.1.45), encoded by slg:SLGD_01520.
- dTMP + H2O => Thymidine + Phosphate in the cytosol. 5'-nucleotidase (dTMP) (EC 3.1.3.35, 3.1.3.5), encoded by bpus:UP12_04735 or msq:BKP64_14525 or sscz:RN70_09610 or hyz:AXW84_04670 or bih:BIP78_1623.
- Thymidine + ATP <=> dTMP + ADP + H+ in the cytosol. ATP:thymidine 5'-phosphotransferase (EC 2.7.1.21), encoded by slg:SLGD_00905.
- Phosphate + Thymidine <=> deoxyribose-1-phosphate + Thymine in the cytosol. Thymidine:Phosphate Deoxy-Alpha-D-Ribosyltransferase (EC 2.4.2.2, 2.4.2.4), encoded by slg:SLGD_00879.
- 5-Methylcytosine + H2O + H+ <=> Thymine + NH3 in the cytosol. 5-Methylcytosine aminohydrolase (EC 3.5.4.1), encoded by sfa:Sfla_2548.
- ATP + H+ + dUMP <=> ADP + dUDP in the cytosol. ATP:dUMP phosphotransferase (EC 2.7.4.4, 2.7.4.9), encoded by slg:SLGD_02426.
- trdrd + UDP <=> dUDP + trdox + H2O in the cytosol. 2'-Deoxyuridine 5'-diphosphate:oxidized-thioredoxin (EC 1.17.4.1), encoded by pzi:CWO85_01355 or sln:SLUG_20720 or slg:SLGD_02101.
- ATP + dUDP <=> ADP + dUTP in the cytosol. Dudp Phosphotransferase (EC 2.7.4.6), encoded by slg:SLGD_01438.
- dUTP + H2O => PPi + 2 H+ + dUMP in the cytosol. Dutp Pyrophosphatase (EC 3.6.1.19, 3.6.1.23), encoded by slg:SLGD_01731.
- dUTP + Cytidine <=> CMP + H+ + dUDP in the cytosol. dUTP:cytidine 5'-phosphotransferase (EC 2.7.1.48), encoded by slg:SLGD_01308.
- NADPH + H+ + trdox <=> NADP + trdrd in the cytosol. Thioredoxin Reductase (Nadph) (EC 1.6.4.5, 1.8.1.9), encoded by mgi:Mflv_3670 or oli:FKG96_04335 or elm:ELI_0642 or slg:SLGD_01427 or oca:OCAR_5358 or slg:SLGD_02063 or kol:Kole_0306 or tfa:BW733_11380 or pchi:PC41400_20465.
- UTP + Cytidine <=> UDP + CMP + H+ in the cytosol. UTP:cytidine 5'-phosphotransferase (EC 2.7.1.48), encoded by slg:SLGD_01308.
- dGTP + Cytidine <=> CMP + H+ + dGDP in the cytosol. dGTP:cytidine 5'-phosphotransferase (EC 2.7.1.48), encoded by slg:SLGD_01308.
- ATP + Cytidine <=> ADP + CMP + H+ in the cytosol. ATP:cytidine 5'-phosphotransferase (EC 2.7.1.-, 2.7.1.213, 2.7.1.48), encoded by slg:SLGD_01308.
- GTP + Cytidine <=> GDP + CMP + H+ in the cytosol. GTP:cytidine 5'-phosphotransferase (EC 2.7.1.-, 2.7.1.48), encoded by slg:SLGD_01308.
- 2',3'-Cyclic UMP + H2O <=> 3'-UMP + H+ in the cytosol. 2',3'-Cyclic UMP 3'-nucleotidohydrolase (EC 3.1.4.16), encoded by slg:SLGD_00530 or sxl:SXYLSMQ121_1760.
- H2O + 3'-UMP => Phosphate + Uridine in the cytosol. 3'-nucleotidase (3'-UMP) (EC 3.1.3.6), encoded by slg:SLGD_00530 or sxl:SXYLSMQ121_1760.
- 2',3'-Cyclic CMP + H2O <=> 3'-CMP + H+ in the cytosol. 2',3'-Cyclic CMP 3'-nucleotidohydrolase (EC 3.1.4.16), encoded by slg:SLGD_00530 or sxl:SXYLSMQ121_1760.
- H2O + 3'-CMP => Phosphate + Cytidine in the cytosol. 3'-nucleotidase (3'-cMP) (EC 3.1.3.6), encoded by slg:SLGD_00530 or sxl:SXYLSMQ121_1760.
- Hydracrylic acid + NADP <=> 3-Oxopropanoate + NADPH + H+ in the cytosol. 3-Hydroxypropionate:Nadp+ Oxidoreductase (EC 1.1.1.-, 1.1.1.298), encoded by lsh:CAB17_06425 or nap:C3L23_03530.
- ATP + CMP + H+ <=> ADP + CDP in the cytosol. Cytidylate Kinase (EC 2.7.4.14, 2.7.4.25), encoded by slg:SLGD_01430.
- ATP + CDP <=> ADP + CTP in the cytosol. ATP:CDP phosphotransferase (EC 2.7.4.6), encoded by slg:SLGD_01438.
- CTP + H2O => PPi + CMP + 2 H+ in the cytosol. Ctp Diphosphohydrolase (Diphosphate-Forming) (EC 3.6.1.-, 3.6.1.65, 3.6.1.8), encoded by cug:C1N91_03625.
- H2O + 2 ATP + L-Glutamine + H2CO3 => Carbamoylphosphate + 2 ADP + Phosphate + L-Glutamate + 2 H+ in the cytosol. CARBPSYN-RXN (EC 6.3.5.5), encoded by slg:SLGD_01701 or slg:SLGD_01702 or haxi:HAALTHF_04080n.
- L-Aspartate + Carbamoylphosphate => N-Carbamoyl-L-aspartate + Phosphate + H+ in the cytosol. ASPCARBTRANS-RXN (EC 2.1.3.2), encoded by slg:SLGD_01704.
- H+ + N-Carbamoyl-L-aspartate <=> H2O + S-Dihydroorotate in the cytosol. Dihydroorotase (EC 3.5.2.3), encoded by slg:SLGD_01703.
- S-Dihydroorotate + O2 => Orotate + H2O2 in the cytosol. Dihydroorotate Dehydrogenase (Ambiguous) (EC 1.3.3.1, 1.3.98.1), encoded by slg:SLGD_00405.
- Orotidylic acid + PPi + H+ <=> PRPP + Orotate in the cytosol. OPRT (EC 2.4.2.10), encoded by slg:SLGD_01699.
- NAD + S-Dihydroorotate <=> NADH + H+ + Orotate in the cytosol. (S)-Dihydroorotate:Nad+ Oxidoreductase (EC 1.3.1.14, 1.3.3.2), encoded by metz:METMT2_1214.
- ATP + UDP <=> ADP + UTP in the cytosol. ATP:UDP phosphotransferase (EC 2.7.4.6), encoded by slg:SLGD_01438.
- H2O + ATP + L-Glutamine + UTP => ADP + Phosphate + L-Glutamate + CTP + 2 H+ in the cytosol. CTP synthase (EC 6.3.4.2), encoded by slg:SLGD_00897.
- ATP + NH3 + UTP => ADP + Phosphate + CTP + 2 H+ in the cytosol. Utp:Ammonia Ligase (Adp-Forming) (EC 6.3.4.2), encoded by slg:SLGD_00897.
- H2O + UTP => PPi + 2 H+ + UMP in the cytosol. Uridine triphosphate pyrophosphohydrolase (EC 3.6.1.19, 3.6.1.8), encoded by cug:C1N91_03625.
- 2'-Deoxy-5-hydroxymethylcytidine-5'-diphosphate + ATP <=> 2'-Deoxy-5-hydroxymethylcytidine-5'-triphosphate + ADP in the cytosol. Atp:2'-Deoxy-5-Hydroxymethylcytidine-5'-Diphosphate Phosphotransferase (EC 2.7.4.6), encoded by slg:SLGD_01438.
- H2O + CMP <=> Cytosine + alpha-D-Ribose 5-phosphate in the cytosol. Cytidine-5'-Monophosphate Phosphoribohydrolase (EC 3.2.2.10), encoded by mec:Q7C_2179 or thig:FE785_09640.
- Cytosine + H2O + H+ => NH3 + Uracil in the cytosol. Cytosine aminohydrolase (EC 3.5.4.1), encoded by sfa:Sfla_2548.
- H2O + UDP-glucose => 2 H+ + Glucose-1-phosphate + UMP in the cytosol. Udpglucose Pyrophosphohydrolase (EC 3.6.1.45, 3.6.1.8, 3.6.1.9), encoded by cug:C1N91_03625.
- H+ + Orotidylic acid => CO2 + UMP in the cytosol. ODCase (EC 4.1.1.23), encoded by slg:SLGD_01700.

Subsystem: Pyrimidine metabolism